Streptomyces coelicolor A3(2) (ModelSEED/ProjectNotebooks): Reactions with no subsystem (part 3 of 3)
Organism: Streptomyces coelicolor A3(2)
365 reactions and 279 genes.

239. 6-methyl-trans-oct-2-enoyl-ACP:NADP+ oxidoreductase (A-specific) (rxn05366), EC 1.3.1.0
   6-methyl-trans-oct-2-enoyl-ACP + H+ + NADPH -> NADP + 6-methyl-octanoyl-ACP  (cytosol)
   Genes: peg_7734 or peg_5192

240. 6-methyl-octanoyl-ACP:malonyl-[acyl-carrier-protein] C-acyltransferase (decarboxylating) (rxn05367), EC 2.3.1.0
   Malonyl-acyl-carrierprotein- + 6-methyl-octanoyl-ACP + H+ -> CO2 + ACP + 8-methyl-3-oxo-decanoyl-ACP  (cytosol)
   Genes: peg_519 or peg_2355 or peg_5835 or peg_5837 or peg_3208

241. 8-methyl-3-oxo-decanoyl-ACP:NADP+ oxidoreductase (rxn05368), EC 1.1.1.0
   H+ + 8-methyl-3-oxo-decanoyl-ACP + NADPH <-> NADP + 8-methyl-3-hydroxy-decanoyl-ACP  (cytosol)
   Genes: peg_4456 or peg_1782 or peg_1313

242. 8-methyl-3-hydroxy-decanoyl-ACP hydro-lyase (rxn05369), EC 4.2.1.0
   8-methyl-3-hydroxy-decanoyl-ACP <-> H2O + 8-methyl-trans-dec-2-enoyl-ACP  (cytosol)
   Genes: INITIAL

243. 8-methyl-trans-dec-2-enoyl-ACP:NADP+ oxidoreductase (A-specific) (rxn05370), EC 1.3.1.0
   H+ + NADPH + 8-methyl-trans-dec-2-enoyl-ACP -> NADP + 8-methyl-decanoyl-ACP  (cytosol)
   Genes: peg_7734 or peg_5192

244. 8-methyl-decanoyl-ACP:malonyl-[acyl-carrier-protein] C-acyltransferase (decarboxylating) (rxn05371), EC 2.3.1.0
   Malonyl-acyl-carrierprotein- + H+ + 8-methyl-decanoyl-ACP -> CO2 + ACP + 10-methyl-3-oxo-dodecanoyl-ACP  (cytosol)
   Genes: peg_519 or peg_2355 or peg_5835 or peg_5837 or peg_3208

245. 10-methyl-3-oxo-dodecanoyl-ACP:NADP+ oxidoreductase (rxn05372), EC 1.1.1.0
   H+ + NADPH + 10-methyl-3-oxo-dodecanoyl-ACP <-> NADP + 10-methyl-3-hydroxy-dodecanoyl-ACP  (cytosol)
   Genes: peg_4456 or peg_1782 or peg_1313

246. 10-methyl-3-hydroxy-dodecanoyl-ACP hydro-lyase (rxn05373), EC 4.2.1.0
   10-methyl-3-hydroxy-dodecanoyl-ACP <-> H2O + 10-methyl-trans-dodec-2-enoyl-ACP  (cytosol)
   Genes: INITIAL

247. 10-methyl-trans-dodec-2-enoyl-ACP:NADP+ oxidoreductase (A-specific) (rxn05374), EC 1.3.1.0
   10-methyl-trans-dodec-2-enoyl-ACP + H+ + NADPH -> 10-methyl-dodecanoyl-ACP + NADP  (cytosol)
   Genes: peg_7734 or peg_5192

248. 10-methyl-dodecanoyl-ACP:malonyl-[acyl-carrier-protein] C-acyltransferase (decarboxylating) (rxn05375), EC 2.3.1.0
   Malonyl-acyl-carrierprotein- + 10-methyl-dodecanoyl-ACP + H+ -> CO2 + ACP + 12-methyl-3-oxo-tetra-decanoyl-ACP  (cytosol)
   Genes: peg_519 or peg_2355 or peg_5835 or peg_5837 or peg_3208

249. 12-methyl-3-oxo-tetra-decanoyl-ACP:NADP+ oxidoreductase (rxn05376), EC 1.1.1.0
   H+ + 12-methyl-3-oxo-tetra-decanoyl-ACP + NADPH <-> NADP + 12-methyl-3-hydroxy-tetra-decanoyl-ACP  (cytosol)
   Genes: peg_4456 or peg_1782 or peg_1313

250. 12-methyl-3-hydroxy-tetra-decanoyl-ACP hydro-lyase (rxn05377), EC 4.2.1.0
   12-methyl-3-hydroxy-tetra-decanoyl-ACP <-> H2O + 12-methyl-trans-tetra-dec-2-enoyl-ACP  (cytosol)
   Genes: INITIAL

251. 12-methyl-trans-tetra-dec-2-enoyl-ACP:NADP+ oxidoreductase (A-specific) (rxn05378), EC 1.3.1.0
   12-methyl-trans-tetra-dec-2-enoyl-ACP + H+ + NADPH -> NADP + 12-methyl-tetra-decanoyl-ACP  (cytosol)
   Genes: peg_7734 or peg_5192

252. 12-methyl-tetra-decanoyl-ACP:malonyl-[acyl-carrier-protein] C-acyltransferase (decarboxylating) (rxn05379), EC 2.3.1.0
   Malonyl-acyl-carrierprotein- + H+ + 12-methyl-tetra-decanoyl-ACP -> CO2 + ACP + 14-methyl-3-oxo-hexa-decanoyl-ACP  (cytosol)
   Genes: peg_519 or peg_2355 or peg_5835 or peg_5837 or peg_3208

253. 14-methyl-3-oxo-hexa-decanoyl-ACP:NADP+ oxidoreductase (rxn05380), EC 1.1.1.0
   H+ + NADPH + 14-methyl-3-oxo-hexa-decanoyl-ACP <-> 14-methyl-3-hydroxy-hexa-decanoyl-ACP + NADP  (cytosol)
   Genes: peg_4456 or peg_1782 or peg_1313

254. 14-methyl-3-hydroxy-hexa-decanoyl-ACP hydro-lyase (rxn05381), EC 4.2.1.0
   14-methyl-3-hydroxy-hexa-decanoyl-ACP <-> H2O + 14-methyl-trans-hexa-dec-2-enoyl-ACP  (cytosol)
   Genes: INITIAL

255. 14-methyl-trans-hexa-dec-2-enoyl-ACP:NADP+ oxidoreductase (A-specific) (rxn05382), EC 1.3.1.0
   14-methyl-trans-hexa-dec-2-enoyl-ACP + H+ + NADPH -> NADP + 14-methyl-hexa-decanoyl-ACP  (cytosol)
   Genes: peg_7734 or peg_5192

256. 14-methyl-trans-hexa-dec-2-enoyl-ACP:NAD+ oxidoreductase (A-specific) (rxn05438), EC 1.3.1.0
   NADH + 14-methyl-trans-hexa-dec-2-enoyl-ACP + H+ -> NAD + 14-methyl-hexa-decanoyl-ACP  (cytosol)
   Genes: peg_1781

257. 12-methyl-trans-tetra-dec-2-enoyl-ACP:NAD+ oxidoreductase (A-specific) (rxn05437), EC 1.3.1.0
   NADH + 12-methyl-trans-tetra-dec-2-enoyl-ACP + H+ -> NAD + 12-methyl-tetra-decanoyl-ACP  (cytosol)
   Genes: peg_1781

258. 10-methyl-trans-dodec-2-enoyl-ACP:NAD+ oxidoreductase (A-specific) (rxn05436), EC 1.3.1.0
   NADH + 10-methyl-trans-dodec-2-enoyl-ACP + H+ -> 10-methyl-dodecanoyl-ACP + NAD  (cytosol)
   Genes: peg_1781

259. 8-methyl-trans-dec-2-enoyl-ACP:NAD+ oxidoreductase (A-specific) (rxn05435), EC 1.3.1.0
   NADH + H+ + 8-methyl-trans-dec-2-enoyl-ACP -> NAD + 8-methyl-decanoyl-ACP  (cytosol)
   Genes: peg_1781

260. 6-methyl-trans-oct-2-enoyl-ACP:NAD+ oxidoreductase (A-specific) (rxn05434), EC 1.3.1.0
   NADH + 6-methyl-trans-oct-2-enoyl-ACP + H+ -> 6-methyl-octanoyl-ACP + NAD  (cytosol)
   Genes: peg_1781

261. 4-methyl-trans-hex-2-enoyl-ACP:NAD+ oxidoreductase (A-specific) (rxn05433), EC 1.3.1.0
   4-methyl-trans-hex-2-enoyl-ACP + NADH + H+ -> NAD + 4-methyl-hexanoyl-ACP  (cytosol)
   Genes: peg_1781

262. CDP-diacylglycerol synthetase (n-C14:1) (rxn08308), EC 2.7.7.41
   1,2-ditetradec-7-enoyl-sn-glycerol 3-phosphate + CTP <-> PPi + CDP-1,2-ditetradec-7-enoylglycerol  (cytosol)
   Genes: peg_5581

263. Phosphatidylserine syntase (n-C14:1) (rxn09207), EC 2.7.8.8
   L-Serine + CDP-1,2-ditetradec-7-enoylglycerol -> CMP + phosphatidylserine ditetradec-7-enoyl + H+  (cytosol)
   Genes: peg_6405

264. Phosphatidylserine decarboxylase (n-C14:1) (rxn09199), EC 4.1.1.65
   phosphatidylserine ditetradec-7-enoyl + 2 H+ <-> CO2 + phosphatidylethanolamine ditetradec-7-enoyl  (cytosol)
   Genes: peg_6406

265. 1-tetradecanoyl-sn-glycerol 3-phosphate O-acyltransferase (n-C14:0) (rxn08084), EC 2.3.1.51
   Myristoyl-ACP + 1-tetradecanoyl-sn-glycerol 3-phosphate -> ACP + 1,2-ditetradecanoyl-sn-glycerol 3-phosphate  (cytosol)
   Genes: peg_2088 or peg_5511 or peg_1052 or peg_1195 or peg_1533

266. 1-hexadec-7-enoyl-sn-glycerol 3-phosphate O-acyltransferase (n-C16:1) (rxn08087), EC 2.3.1.51
   Hexadecenoyl-ACP + 1-hexadec-9-enoyl-sn-glycerol 3-phosphate -> ACP + 1,2-dihexadec-9-enoyl-sn-glycerol 3-phosphate  (cytosol)
   Genes: peg_2088 or peg_5511 or peg_1052 or peg_1195 or peg_1533

267. CDP-diacylglycerol synthetase (n-C16:1) (rxn08310), EC 2.7.7.41
   CTP + 1,2-dihexadec-9-enoyl-sn-glycerol 3-phosphate <-> PPi + CDP-1,2-dihexadec-9-enoylglycerol  (cytosol)
   Genes: peg_5581

268. Phosphatidylserine syntase (n-C16:1) (rxn09209), EC 2.7.8.8
   CDP-1,2-dihexadec-9-enoylglycerol + L-Serine -> CMP + H+ + phosphatidylserine dihexadec-9-enoyl  (cytosol)
   Genes: peg_6405

269. Phosphatidylserine decarboxylase (n-C16:1) (rxn09201), EC 4.1.1.65
   2 H+ + phosphatidylserine dihexadec-9-enoyl <-> CO2 + phosphatidylethanolamine dihexadec-9enoyl  (cytosol)
   Genes: peg_6406

270. 1-hexadecanoyl-sn-glycerol 3-phosphate O-acyltransferase (n-C16:0) (rxn08086), EC 2.3.1.51
   1-hexadecanoyl-sn-glycerol 3-phosphate + Palmitoyl-ACP -> ACP + 1,2-dihexadecanoyl-sn-glycerol 3-phosphate  (cytosol)
   Genes: peg_2088 or peg_5511 or peg_1052 or peg_1195 or peg_1533

271. CDP-diacylglycerol synthetase (n-C16:0) (rxn08309), EC 2.7.7.41
   CTP + 1,2-dihexadecanoyl-sn-glycerol 3-phosphate <-> PPi + CDP-1,2-dihexadecanoylglycerol  (cytosol)
   Genes: peg_5581

272. Phosphatidylserine syntase (n-C16:0) (rxn09208), EC 2.7.8.8
   CDP-1,2-dihexadecanoylglycerol + L-Serine -> CMP + H+ + phosphatidylserine dihexadecanoyl  (cytosol)
   Genes: peg_6405

273. Phosphatidylserine decarboxylase (n-C16:0) (rxn09200), EC 4.1.1.65
   2 H+ + phosphatidylserine dihexadecanoyl <-> CO2 + phosphatidylethanolamine dihexadecanoyl  (cytosol)
   Genes: peg_6406

274. 1-tetradecanoyl-sn-glycerol 3-phosphate O-acyltransferase (n-C12:0) (rxn08083), EC 2.3.1.51
   1-dodecanoyl-sn-glycerol 3-phosphate + Dodecanoyl-ACP -> ACP + 1,2-didodecanoyl-sn-glycerol 3-phosphate  (cytosol)
   Genes: peg_2088 or peg_5511 or peg_1052 or peg_1195 or peg_1533

275. CDP-diacylglycerol synthetase (n-C12:0) (rxn08306), EC 2.7.7.41
   CTP + 1,2-didodecanoyl-sn-glycerol 3-phosphate <-> CDP-1,2-didodecanoylglycerol + PPi  (cytosol)
   Genes: peg_5581

276. Phosphatidylserine syntase (n-C12:0) (rxn09205), EC 2.7.8.8
   CDP-1,2-didodecanoylglycerol + L-Serine -> CMP + H+ + phosphatidylserine didodecanoyl  (cytosol)
   Genes: peg_6405

277. Phosphatidylserine decarboxylase (n-C12:0) (rxn09197), EC 4.1.1.65
   2 H+ + phosphatidylserine didodecanoyl <-> CO2 + phosphatidylethanolamine didodecanoyl  (cytosol)
   Genes: peg_6406

278. Undecaprenyl-diphospho-N-acetylmuramoyl-(N-acetylglucosamine)- (rxn03406), EC 6.3.1.2
   Undecaprenyl-diphospho-N-acetylmuramoyl-(N-acetylglucosamine)-L-alanyl-D-glutamyl-L-lysyl-D-alanyl-D-alanine + NH3 + ATP -> ADP + Undecaprenyl-diphospho-N-acetylmuramoyl-(N-acetylglucosamine)-L-alanyl-D-glutaminyl-L-lysyl-D-alanyl-D-alanine + H+ + Phosphate  (cytosol)
   Genes: peg_2163 or peg_2206

279. Undecaprenyl-diphospho-N-acetylmuramoyl-(N-acetylglucosamine)- (rxn03409), EC 6.3.1.2
   Undecaprenyl-diphospho-N-acetylmuramoyl--N-acetylglucosamine-L-ala-D-glu-meso-2-6-diaminopimeloyl-D-ala-D-ala + NH3 + ATP -> Undecaprenyl-diphospho-N-acetylmuramoyl-(N-acetylglucosamine)-L-alanyl-D-glutaminyl-meso-2,6-diaminopimeloyl-D-alanyl-D-alanine + ADP + H+ + Phosphate  (cytosol)
   Genes: peg_2163 or peg_2206

280. 1-octadec-7-enoyl-sn-glycerol 3-phosphate O-acyltransferase (n-C18:1) (rxn08089), EC 2.3.1.51
   Octadecenoyl-ACP + 1-octadec-11-enoyl-sn-glycerol 3-phosphate -> ACP + 1,2-dioctadec-11-enoyl-sn-glycerol 3-phosphate  (cytosol)
   Genes: peg_2088 or peg_5511 or peg_1052 or peg_1195 or peg_1533

281. CDP-diacylglycerol synthetase (n-C18:1) (rxn08312), EC 2.7.7.41
   CTP + 1,2-dioctadec-11-enoyl-sn-glycerol 3-phosphate <-> PPi + CDP-1,2-dioctadec-11-enoylglycerol  (cytosol)
   Genes: peg_5581

282. Phosphatidylserine syntase (n-C18:1) (rxn09211), EC 2.7.8.8
   L-Serine + CDP-1,2-dioctadec-11-enoylglycerol -> CMP + H+ + phosphatidylserine dioctadec-11-enoyl  (cytosol)
   Genes: peg_6405

283. Phosphatidylserine decarboxylase (n-C18:1) (rxn09203), EC 4.1.1.65
   2 H+ + phosphatidylserine dioctadec-11-enoyl <-> CO2 + phosphatidylethanolamine dioctadec-11-enoyl  (cytosol)
   Genes: peg_6406

284. 1-octadecanoyl-sn-glycerol 3-phosphate O-acyltransferase (n-C18:0) (rxn08088), EC 2.3.1.51
   1-octadecanoyl-sn-glycerol 3-phosphate + Octadecanoyl-ACP -> ACP + 1,2-dioctadecanoyl-sn-glycerol 3-phosphate  (cytosol)
   Genes: peg_2088 or peg_5511 or peg_1052 or peg_1195 or peg_1533

285. 12-methyl-trans-tridec-2-enoyl-ACP:NAD+ oxidoreductase (A-specific) (rxn05449), EC 1.3.1.0
   NADH + 12-methyl-trans-tridec-2-enoyl-ACP + H+ -> NAD + 12-methyl-tridecanoyl-ACP  (cytosol)
   Genes: peg_1781

286. 12-methyl-tridecanoyl-ACP:malonyl-[acyl-carrier-protein] C-acyltransferase (decarboxylating) (rxn05429), EC 2.3.1.0
   Malonyl-acyl-carrierprotein- + H+ + 12-methyl-tridecanoyl-ACP -> CO2 + 14-methyl-3-oxo-pentadecanoyl-ACP + ACP  (cytosol)
   Genes: peg_519 or peg_2355 or peg_5835 or peg_5837 or peg_3208

287. 14-methyl-3-oxo-pentadecanoyl-ACP:NADP+ oxidoreductase (rxn05430), EC 1.1.1.0
   14-methyl-3-oxo-pentadecanoyl-ACP + H+ + NADPH <-> 14-methyl-3-hydroxy-pentadecanoyl-ACP + NADP  (cytosol)
   Genes: peg_4456 or peg_1782 or peg_1313

288. 4-methyl-trans-pent-2-enoyl-ACP:NAD+ oxidoreductase (A-specific) (rxn05445), EC 1.3.1.0
   NADH + H+ + 4-methyl-trans-pent-2-enoyl-ACP -> NAD + 4-methyl-pentanoyl-ACP  (cytosol)
   Genes: peg_1781

289. 4-methyl-pentanoyl-ACP:malonyl-[acyl-carrier-protein] C-acyltransferase (decarboxylating) (rxn05413), EC 2.3.1.0
   Malonyl-acyl-carrierprotein- + H+ + 4-methyl-pentanoyl-ACP -> CO2 + ACP + 6-methyl-3-oxo-heptanoyl-ACP  (cytosol)
   Genes: peg_519 or peg_2355 or peg_5835 or peg_5837 or peg_3208

290. 6-methyl-3-oxo-heptanoyl-ACP:NADP+ oxidoreductase (rxn05414), EC 1.1.1.0
   H+ + 6-methyl-3-oxo-heptanoyl-ACP + NADPH <-> NADP + 6-methyl-3-hydroxy-heptanoyl-ACP  (cytosol)
   Genes: peg_4456 or peg_1782 or peg_1313

291. 6-methyl-trans-hept-2-enoyl-ACP:NAD+ oxidoreductase (A-specific) (rxn05446), EC 1.3.1.0
   NADH + 6-methyl-trans-hept-2-enoyl-ACP + H+ -> NAD + 6-methyl-heptanoyl-ACP  (cytosol)
   Genes: peg_1781

292. 6-methyl-heptanoyl-ACP:malonyl-[acyl-carrier-protein] C-acyltransferase (decarboxylating) (rxn05417), EC 2.3.1.0
   Malonyl-acyl-carrierprotein- + H+ + 6-methyl-heptanoyl-ACP -> CO2 + ACP + 8-methyl-3-oxo-nonanoyl-ACP  (cytosol)
   Genes: peg_519 or peg_2355 or peg_5835 or peg_5837 or peg_3208

293. 8-methyl-3-oxo-nonanoyl-ACP:NADP+ oxidoreductase (rxn05418), EC 1.1.1.0
   H+ + 8-methyl-3-oxo-nonanoyl-ACP + NADPH <-> NADP + 8-methyl-3-hydroxy-nonanoyl-ACP  (cytosol)
   Genes: peg_4456 or peg_1782 or peg_1313

294. 8-methyl-trans-non-2-enoyl-ACP:NAD+ oxidoreductase (A-specific) (rxn05447), EC 1.3.1.0
   NADH + 8-methyl-trans-non-2-enoyl-ACP + H+ -> NAD + 8-methyl-nonanoyl-ACP  (cytosol)
   Genes: peg_1781

295. 8-methyl-nonanoyl-ACP:malonyl-[acyl-carrier-protein] C-acyltransferase (decarboxylating) (rxn05421), EC 2.3.1.0
   Malonyl-acyl-carrierprotein- + H+ + 8-methyl-nonanoyl-ACP -> CO2 + ACP + 10-methyl-3-oxo-undecanoyl-ACP  (cytosol)
   Genes: peg_519 or peg_2355 or peg_5835 or peg_5837 or peg_3208

296. 10-methyl-3-oxo-undecanoyl-ACP:NADP+ oxidoreductase (rxn05422), EC 1.1.1.0
   10-methyl-3-oxo-undecanoyl-ACP + H+ + NADPH <-> NADP + 10-methyl-3-hydroxy-undecanoyl-ACP  (cytosol)
   Genes: peg_4456 or peg_1782 or peg_1313

297. 10-methyl-trans-undec-2-enoyl-ACP:NAD+ oxidoreductase (A-specific) (rxn05448), EC 1.3.1.0
   NADH + H+ + 10-methyl-trans-undec-2-enoyl-ACP -> NAD + 10-methyl-undecanoyl-ACP  (cytosol)
   Genes: peg_1781

298. 10-methyl-undecanoyl-ACP:malonyl-[acyl-carrier-protein] C-acyltransferase (decarboxylating) (rxn05425), EC 2.3.1.0
   Malonyl-acyl-carrierprotein- + H+ + 10-methyl-undecanoyl-ACP -> CO2 + ACP + 12-methyl-3-oxo-tridecanoyl-ACP  (cytosol)
   Genes: peg_519 or peg_2355 or peg_5835 or peg_5837 or peg_3208

299. 12-methyl-3-oxo-tridecanoyl-ACP:NADP+ oxidoreductase (rxn05426), EC 1.1.1.0
   12-methyl-3-oxo-tridecanoyl-ACP + H+ + NADPH <-> NADP + 12-methyl-3-hydroxy-tridecanoyl-ACP  (cytosol)
   Genes: peg_4456 or peg_1782 or peg_1313

300. 14-methyl-trans-pentadec-2-enoyl-ACP:NADP+ oxidoreductase (A-specific) (rxn05432), EC 1.3.1.0
   14-methyl-trans-pentadec-2-enoyl-ACP + H+ + NADPH -> NADP + 14-methyl-pentadecanoyl-ACP  (cytosol)
   Genes: peg_7734 or peg_5192

301. Octodecanoyl-ACP:NADP+ oxidoreductase (A-specific) (rxn05463), EC 1.3.1.0
   trans-Octodec-2-enoyl-ACP + H+ + NADPH -> NADP + Octodecanoyl-ACP  (cytosol)
   Genes: peg_7734 or peg_5192

302. trans-Octodec-2-enoyl-ACP:NAD+ oxidoreductase (A-specific) (rxn05464), EC 1.3.1.0
   NADH + trans-Octodec-2-enoyl-ACP + H+ -> NAD + Octodecanoyl-ACP  (cytosol)
   Genes: peg_1781

303. 3-Oxooctodecanoyl-ACP:malonyl-[acyl-carrier-protein] C-acyltransferase (decarboxylating) (rxn05460), EC 2.3.1.0
   Malonyl-acyl-carrierprotein- + H+ + hexadecanoyl-acp -> CO2 + ACP + 3-Oxooctodecanoyl-ACP  (cytosol)
   Genes: peg_519 or peg_2355 or peg_5835 or peg_5837 or peg_3208

304. 3-Hydroxyoctodecanoyl-ACP:NADP+ oxidoreductase (rxn05461), EC 1.1.1.0
   H+ + 3-Oxooctodecanoyl-ACP + NADPH <-> 3-Hydroxyoctodecanoyl-ACP + NADP  (cytosol)
   Genes: peg_4456 or peg_1782 or peg_1313

305. rxn04133
   H2O + 5-Hydroxyisourate -> CO2 + (S)(+)-Allantoin_C4H6N4O3  (cytosol)
   Genes: none (spontaneous)

306. Allantoin amidohydrolase (rxn01748), EC 3.5.2.5
   H2O + (S)(+)-Allantoin_C4H6N4O3 <-> Allantoate + H+  (cytosol)
   Genes: peg_6192

307. rxn04132
   H2O + 5-Hydroxyisourate -> CO2 + (R)-Allantoin  (cytosol)
   Genes: none (spontaneous)

308. NCAIR synthetase and NCAIR mutase (rxn05229)
   ATP + AIR + H2CO3 -> ADP + H+ + Phosphate + 5'-Phosphoribosyl-4-carboxy-5-aminoimidazole  (cytosol)
   Genes: peg_3021 and peg_3022

309. 2-Acetolactate methylmutase (rxn02187), EC 5.4.99.3
   ALCTT <-> 2-Oxo-3-hydroxyisovalerate  (cytosol)
   Genes: peg_5466 or peg_7088

310. 14-methyl-trans-pentadec-2-enoyl-ACP:NAD+ oxidoreductase (A-specific) (rxn05450), EC 1.3.1.0
   14-methyl-trans-pentadec-2-enoyl-ACP + NADH + H+ -> NAD + 14-methyl-pentadecanoyl-ACP  (cytosol)
   Genes: peg_1781

311. 8-methyl-trans-non-2-enoyl-ACP:NADP+ oxidoreductase (A-specific) (rxn05420), EC 1.3.1.0
   8-methyl-trans-non-2-enoyl-ACP + H+ + NADPH -> NADP + 8-methyl-nonanoyl-ACP  (cytosol)
   Genes: peg_7734 or peg_5192

312. 12-methyl-trans-tridec-2-enoyl-ACP:NADP+ oxidoreductase (A-specific) (rxn05428), EC 1.3.1.0
   12-methyl-trans-tridec-2-enoyl-ACP + H+ + NADPH -> NADP + 12-methyl-tridecanoyl-ACP  (cytosol)
   Genes: peg_7734 or peg_5192

313. 10-methyl-trans-undec-2-enoyl-ACP:NADP+ oxidoreductase (A-specific) (rxn05424), EC 1.3.1.0
   H+ + 10-methyl-trans-undec-2-enoyl-ACP + NADPH -> NADP + 10-methyl-undecanoyl-ACP  (cytosol)
   Genes: peg_7734 or peg_5192

314. 6-methyl-trans-hept-2-enoyl-ACP:NADP+ oxidoreductase (A-specific) (rxn05416), EC 1.3.1.0
   6-methyl-trans-hept-2-enoyl-ACP + H+ + NADPH -> NADP + 6-methyl-heptanoyl-ACP  (cytosol)
   Genes: peg_7734 or peg_5192

315. 4a-hydroxytetrahydrobiopterin hydro-lyase (rxn03236), EC 4.2.1.96
   4a-Hydroxytetrahydrobiopterin <-> H2O + Dihydrobiopterin  (cytosol)
   Genes: peg_6478

316. 4-methyl-trans-pent-2-enoyl-ACP:NADP+ oxidoreductase (A-specific) (rxn05412), EC 1.3.1.0
   H+ + NADPH + 4-methyl-trans-pent-2-enoyl-ACP -> NADP + 4-methyl-pentanoyl-ACP  (cytosol)
   Genes: peg_7734 or peg_5192

317. MECDPDH (rxn05293)
   NADH + 2-C-methyl-D-erythritol2-4-cyclodiphosphate + H+ -> H2O + NAD + 1-Hydroxy-2-methyl-2-butenyl 4-diphosphate  (cytosol)
   Genes: peg_5645 or peg_6704

318. DNA synthesis (rxn05294)
   0.884 dATP + 0.6692 dGTP + 0.8807 TTP + 0.6684 dCTP <-> 3.1023 PPi + DNA  (cytosol)
   Genes: peg_4752 or peg_5446 or peg_6436 or peg_3500 or peg_3864 or peg_1169 or peg_7885 or peg_2433 or peg_1442 or peg_5785 or peg_7289 or peg_2030 or peg_3836 or peg_1737 or peg_2529 or peg_1736 or peg_3835 or peg_3498 or peg_3830 or peg_3831 or peg_6646 or peg_5530 or peg_4023 or peg_5771 or peg_7279 or peg_7453 or peg_7990 or peg_1706

319. mRNA synthesis (rxn05295)
   0.5853 CTP + 0.6331 UTP + 0.7706 ATP + 0.9496 GTP <-> 2.9386 PPi + mRNA  (cytosol)
   Genes: peg_4610 and peg_5525 and peg_5547 and peg_3853 and peg_4684 and peg_5653 and peg_3838 and peg_5440 and peg_4609 and peg_5769

320. 1L-myo-Inositol-1-phosphate lyase (isomerizing) (rxn00609)
   Inositol 1-phosphate <-> D-glucose-6-phosphate  (cytosol)
   Genes: peg_3203 or peg_6511 or peg_3856

321. FACOAL140(ISO) (rxn05247), EC 6.2.1.3
   fa1 + H+ + CoA + ATP -> PPi + AMP + fa1coa  (cytosol)
   Genes: peg_287 or peg_2097 or peg_4458 or peg_3396 or peg_2685 or peg_2526 or peg_6141 or peg_7178 or peg_7263 or peg_6490 or peg_6727 or peg_6903

322. FACOAL150(anteiso) (rxn05248), EC 6.2.1.3
   fa4 + H+ + CoA + ATP -> PPi + AMP + fa4coa  (cytosol)
   Genes: peg_287 or peg_2097 or peg_4458 or peg_3396 or peg_2685 or peg_2526 or peg_6141 or peg_7178 or peg_7263 or peg_6490 or peg_6727 or peg_6903

323. FACOAL150(ISO) (rxn05249), EC 6.2.1.3
   fa3 + H+ + CoA + ATP -> PPi + fa3coa + AMP  (cytosol)
   Genes: peg_287 or peg_2097 or peg_4458 or peg_3396 or peg_2685 or peg_2526 or peg_6141 or peg_7178 or peg_7263 or peg_6490 or peg_6727 or peg_6903

324. FACOAL160(ISO) (rxn05250), EC 6.2.1.3
   H+ + fa6 + CoA + ATP -> PPi + AMP + fa6coa  (cytosol)
   Genes: peg_287 or peg_2097 or peg_4458 or peg_3396 or peg_2685 or peg_2526 or peg_6141 or peg_7178 or peg_7263 or peg_6490 or peg_6727 or peg_6903

325. FACOAL170(anteiso) (rxn05251), EC 6.2.1.3
   fa12 + H+ + CoA + ATP -> PPi + AMP + fa12coa  (cytosol)
   Genes: peg_287 or peg_2097 or peg_4458 or peg_3396 or peg_2685 or peg_2526 or peg_6141 or peg_7178 or peg_7263 or peg_6490 or peg_6727 or peg_6903

326. FACOAL170(ISO) (rxn05252), EC 6.2.1.3
   fa11 + H+ + CoA + ATP -> PPi + AMP + fa11coa  (cytosol)
   Genes: peg_287 or peg_2097 or peg_4458 or peg_3396 or peg_2685 or peg_2526 or peg_6141 or peg_7178 or peg_7263 or peg_6490 or peg_6727 or peg_6903

327. rxn03931, EC 3.7.1.-
   H2O + DKDI -> H+ + DKH  (cytosol)
   Genes: peg_2692 or peg_6910

328. ATP:5-dehydro-2-deoxy-D-gluconate 6-phosphotransferase (rxn03932)
   DKH + ATP <-> ADP + DKHP  (cytosol)
   Genes: peg_6911 and peg_6913

329. Sulfate adenyltransferase (rxn09240)
   H2O + Sulfate + ATP + GTP <-> PPi + GDP + Phosphate + APS  (cytosol)
   Genes: peg_6043 and peg_6042

330. APSPTi (rxn05256), EC 1.8.4.10
   trdrd + APS -> AMP + Sulfite + trdox  (cytosol)
   Genes: peg_6045

331. Hydrogen-sulfide:ferredoxin oxidoreductase (rxn05902), EC 1.8.7.1
   3 H2O + 3 Oxidizedferredoxin + H2S <-> Sulfite + 7 H+ + 3 Reducedferredoxin  (cytosol)
   Genes: peg_6047

332. Ferredoxin:NADP+ oxidoreductase (rxn05937), EC 1.18.1.2
   NADP + H+ + Reducedferredoxin <-> Oxidizedferredoxin + NADPH  (cytosol)
   Genes: peg_651

333. 2-oxoglutarate synthase (rev) (rxn05939), EC 1.2.7.3
   CO2 + Succinyl-CoA + H+ + Reducedferredoxin <-> Oxidizedferredoxin + CoA + 2-Oxoglutarate  (cytosol)
   Genes: peg_6215 or peg_4550 or peg_6214 or peg_4549

334. acyl-CoA dehydrogenase (tetradecanoyl-CoA) (rxn10014)
   NADH + (2E)-Tetradecenoyl-CoA + H+ -> Myristoyl-CoA + NAD  (cytosol)
   Genes: peg_1395 or peg_6724 or peg_4337 or peg_3013 or peg_1668 or peg_2743

335. acyl-CoA dehydrogenase (dodecanoyl-CoA) (rxn10013)
   NADH + (2E)-Dodecenoyl-CoA + H+ -> NAD + Lauroyl-CoA  (cytosol)
   Genes: peg_1395 or peg_6724 or peg_4337 or peg_3013 or peg_1668 or peg_2743

336. acyl-CoA dehydrogenase (decanoyl-CoA) (rxn10012)
   NADH + (2E)-Decenoyl-CoA + H+ -> NAD + Decanoyl-CoA  (cytosol)
   Genes: peg_1395 or peg_6724 or peg_4337 or peg_3013 or peg_1668 or peg_2743

337. acyl-CoA dehydrogenase (octanoyl-CoA) (rxn10011)
   NADH + H+ + (2E)-Octenoyl-CoA -> Octanoyl-CoA + NAD  (cytosol)
   Genes: peg_1395 or peg_6724 or peg_4337 or peg_3013 or peg_1668 or peg_2743

338. (S,S)-Butane-2,3-diol:NAD+ oxidoreductase (rxn02632)
   (S,S)-2,3-Butanediol + NAD <-> NADH + H+ + (S)-Acetoin  (cytosol)
   Genes: peg_233

339. aminopeptidase (rxn12638)
   H2O + gly-pro-L -> L-Proline + Glycine + H+  (cytosol)
   Genes: peg_2144 or peg_2231 or peg_6347 or peg_4679

340. Citrate oxaloacetate-lyase ((pro-3S)-CH2COO- -->acetate) (rxn00265), EC 4.1.3.6
   Citrate <-> Oxaloacetate + Acetate  (cytosol)
   Genes: peg_1999

341. NAD kinase (dTTP) (rxn10060), EC 2.7.1.23
   TTP + NAD <-> NADP + dTDP  (cytosol)
   Genes: peg_384 or peg_1748

342. cpd00155 phosphorylase (rxn05740)
   Glycogen + H+ + Phosphate <-> glycogen(n-1) + Glucose-1-phosphate  (cytosol)
   Genes: peg_5396

343. Ferrocytochrome-c:oxygen oxidoreductase (rxn00058), EC 1.7.2.1, 1.9.3.1
   4 Cytochrome c2+ + 4 H+ + O2 <-> 4 Cytochrome c3+ + 2 H2O  (cytosol)
   Genes: peg_2122 or peg_2121 or peg_7168 or peg_2117

344. acyl-CoA dehydrogenase (hexadecanoyl-CoA) (rxn05732)
   NADH + (2E)-Hexadecenoyl-CoA + H+ -> NAD + Palmitoyl-CoA  (cytosol)
   Genes: peg_1395 or peg_6724 or peg_4337 or peg_3013 or peg_1668 or peg_2743

345. palmitoyl-1-acylglycerol-3-phosphate O-acyltransferase (rxn10211), EC 2.3.1.51
   1-hexadecanoyl-sn-glycerol 3-phosphate + Palmitoyl-CoA -> CoA + 1,2-dihexadecanoyl-sn-glycerol 3-phosphate  (cytosol)
   Genes: peg_2088 or peg_5511 or peg_1052 or peg_1195 or peg_1533

346. hydrogen peroxide reductase (thioredoxin) (rxn09296), EC 1.11.1.-
   H2O2 + trdrd -> 2 H2O + trdox  (cytosol)
   Genes: peg_5390 or peg_852 or peg_3846

347. 3-Phospho-D-glyceroyl phosphate phosphohydrolase (rxn01103), EC 3.6.1.7
   1,3-Bisphospho-D-glycerate + H2O -> 2 H+ + Phosphate + 3-Phosphoglycerate  (cytosol)
   Genes: peg_5529

348. adenylate kinase (Inorganic triphosphate) (rxn10052)
   Triphosphate + AMP + H+ <-> PPi + ADP  (cytosol)
   Genes: peg_4678

349. nitric oxide, NADPH2:oxygen oxidoreductase (rxn03991), EC 1.14.12.17
   2 O2 + NADPH + 2 NO <-> NADP + 2 Nitrate + H+  (cytosol)
   Genes: peg_7028 or peg_87 or peg_7360

350. rxn00574
   Nitrate + 2 H+ -> H2O + Nitrite  (cytosol)
   Genes: none (spontaneous)

351. nitric oxide, NAD(P)H2:oxygen oxidoreductase (rxn03990), EC 1.14.12.17
   NADH + 2 O2 + 2 NO <-> 2 Nitrate + NAD + H+  (cytosol)
   Genes: peg_7028 or peg_87 or peg_7360

352. stearoyl-UDP-glucosyltransferase (monoglucosyl) (rxn10282)
   1,2-Diacyl-sn-glycerol dioctadecanoyl + UDP-glucose <-> UDP + Monoglucosyl-1,2 distearoylglycerol  (cytosol)
   Genes: INITIAL

353. stearoyl-UDP-glucosyltransferase (diglucosyl) (rxn10273)
   Monoglucosyl-1,2 distearoylglycerol + UDP-glucose <-> UDP + Diglucosyl-1,2 distearoylglycerol  (cytosol)
   Genes: INITIAL

354. stearoyl-lipoteichoic acid synthesis (n=24), linked, unsubstituted (rxn10291), EC 2.7.8.12
   Diglucosyl-1,2 distearoylglycerol + 24 CDPglycerol <-> Stearoyllipoteichoic acid (n=24), linked, unsubstituted + 24 CMP  (cytosol)
   Genes: INITIAL

355. stearoyl-lipoteichoic acid synthesis (n=24), unlinked, D-alanine substituted (rxn10318)
   Stearoyllipoteichoic acid (n=24), linked, unsubstituted + 24 ATP + 24 D-Alanine -> Stearoyllipoteichoic acid (n=24), linked, D-alanine substituted + 24 PPi + 24 AMP  (cytosol)
   Genes: INITIAL

356. stearoyl-lipoteichoic acid synthesis (n=24), linked, glucose substituted (rxn10300), EC 2.4.1.52
   24 UDP-glucose + Stearoyllipoteichoic acid (n=24), linked, unsubstituted <-> 24 UDP + Stearoyllipoteichoic acid (n=24), linked, glucose substituted  (cytosol)
   Genes: INITIAL

357. stearoyl-lipoteichoic acid synthesis (n=24), linked, N-acetylglucosamine substituted (rxn10309), EC 2.7.8.-
   Stearoyllipoteichoic acid (n=24), linked, unsubstituted + 24 UDP-N-acetylglucosamine <-> 24 UDP + Stearoyllipoteichoic acid (n=24), linked, N-acetyl-D-glucosamine  (cytosol)
   Genes: peg_5317

358. 2-octaprenyl-6-methoxyphenol hydroxylase (rxn12224)
   O2 + 2-Octaprenyl-6-methoxyphenol -> H2O + 2-Octaprenyl-6-methoxy-1,4-benzoquinone  (cytosol)
   Genes: GAP

359. D-O-Phosphoserine phosphohydrolase (rxn02046), EC 3.1.3.3
   H2O + D-O-Phosphoserine -> D-Serine + H+ + Phosphate  (cytosol)
   Genes: peg_7255

360. (S)-2-methylbutanoyl-CoA:oxygen 2,3-oxidoreductase (rxn02268), EC 1.3.99.2
   O2 + 2 2-Methylbutyryl-CoA -> 2 H2O + 2 Tiglyl-CoA  (cytosol)
   Genes: peg_1395 or peg_6724 or peg_4337 or peg_3013 or peg_1668 or peg_2743

361. Lysophospholipase L1 (2-acylglycerophosphoethanolamine, n-C18:0) (periplasm) (rxn08808), EC 3.1.1.5
   H2O + H+ + L-2-Lysophosphatidylethanolamine -> Glycerophosphoethanolamine + ocdca  (cytosol)
   Genes: peg_6901

362. (S)-2-Aceto-2-hydroxybutanoate pyruvate-lyase (carboxylating) (rxn03194), EC 2.2.1.6
   2-Hydroxyethyl-ThPP + 2-Oxobutyrate <-> 2-Aceto-2-hydroxybutanoate + TPP  (cytosol)
   Genes: peg_5464 and peg_5465

363. 2-Acetolactate pyruvate-lyase (carboxylating) (rxn02185), EC 2.2.1.6
   TPP + ALCTT <-> Pyruvate + 2-Hydroxyethyl-ThPP  (cytosol)
   Genes: peg_5464 and peg_5465

364. Acetyl-CoA:carbon-dioxide ligase (ADP-forming) (rxn06673), EC 6.4.1.2
   Acetyl-CoA + Carboxybiotin-carboxyl-carrier protein <-> Holo-[carboxylase] + Malonyl-CoA  (cytosol)
   Genes: peg_6229 or peg_4881 or peg_2410 or peg_5487

365. biotin-carboxyl-carrier-protein:carbon-dioxide ligase (ADP-forming) (rxn06672), EC 6.3.4.14
   Holo-[carboxylase] + ATP + H2CO3 <-> ADP + H+ + Phosphate + Carboxybiotin-carboxyl-carrier protein  (cytosol)
   Genes: peg_6216 or peg_4876 or peg_4882